Sulfur metabolism in Enterococcus faecalis ERV65
Subsystem of AGORA2 Enterococcus faecalis ERV65, a genome-scale metabolic model of Enterococcus faecalis ERV65, version 2.01. It holds 6 reactions and 15 genes.

- S-Alkyl-L-cysteine S-oxide <=> 2-aminoacrylic acid + Alkyl sulfenate in the cytosol. S-Alkyl-L-cysteine S-oxide alkyl-sulfenate-lyase, encoded by HMPREF1337_RS14515 or WP_010773431.1 or HMPREF1337_RS08740.
- 2 Aryl thiol + Hydroperoxide <=> H2O + alcohol + Oxidized thiol-containing reductant (R-S-S-R) in the cytosol. thiol-containing-reductant:hydroperoxide oxidoreductase, encoded by WP_002415983.1 or WP_002383183.1.
- Acetoacetate + Coenzyme M + NADP+ <=> CO2 + NADPH + 2-(2-Oxopropylthio)ethanesulfonate in the cytosol. 2-mercaptoethanesulfonate,acetoacetate:NADP+ oxidoreductase, encoded by WP_010715414.1 or WP_002357780.1.
- H2O + S-Methyl-3-phospho-1-thio-D-glycerate <=> H+ + S-Methyl-1-thio-D-glycerate + phosphate in the cytosol. S-Methyl-3-phospho-1-thio-D-glycerate phosphohydrolase, encoded by HMPREF1337_RS08840.
- H+ + NADPH + Oxidized thioredoxin <=> NADP+ + Reduced thioredoxin in the cytosol. Thioredoxin reductase (EC 1.8.1.9), encoded by HMPREF1337_RS15740 or HMPREF1337_RS08755.
- 2 Reduced glutathione + thiosulfate(2-) <=> Oxidized glutathione + Hydrogen sulfide + Sulfite in the cytosol. Thiosulfate thiol sulfurtransferase, encoded by WP_002360007.1 or WP_002356959.1 or HMPREF1337_RS10370 or WP_002382776.1 or HMPREF1337_RS07380.